Context-specific HBEC model from Recon3D via FASTCORE (MSBIDynamics/HMPV-Host-VBOF): Exchange/demand reaction (part 3 of 3)
Organism: Homo sapiens
986 reactions and 28 genes.

Boundary reactions, lysosome, leaves the system: Protein-Linked Serine Residue (Glycosaminoglycan Attachment Site).

Boundary reactions, extracellular, leaves the system: 24R,25-Dihyoxyvitamin D2; (24R)-24,25-Dihydroxycalciol; 2-Hydroxybutyrate; 3,4-Dihydroxyphenylethyleneglycol; L-Dopa; 3,5-Cyclic Guanosine Monophosphate; (S)-3-Aminoisobutyric Acid; 3-Methylimidazoleacetic Acid; 4-Hydroxyphenylacetate; 4-Pyridoxate; 5Alpha-Dihydrotestosterone Glucuronide; 5Alpha-Dihydrotestosterone Sulfate; 5-Formyltetrahydrofolate; 5-Methyltetrahydrofolate; L-Arabinitol; Type Iiia Glycolipid; Type Iiiab; Sialyl-(1,3)-Sialyl-(2,6)-Galactosylgloboside; Salyl-(2,3)-Sialyl-(2,6)-Galactosylgloboside; Adenosine Diphosphate; Adrenic Acid; 3Alpha-Hydroxy-5Beta-Androstan-17-One 3-Glucosiduronic Acid; 1-Alkyl 2-Lysoglycerol 3-Phosphocholine; Beta-Alanine; Adenosine Monophosphate; Androsterone 3-Glucosiduronic Acid; (20S)-20-Hydroxypregn-4-En-3-One; Arachidic Acid; L-Ascorbate; Adenosine Triphosphate; (+)-Alpha-Tocopherol; Mono(Glucosyluronic Acid)Bilirubin; Bilirubin; Biocytin; 3,5-Cyclic Adenosine Monophosphate; Cholate; Docosapentaenoic Acid; Cytidine 5'-Monophosphate; Carbon Monoxide; Creatine; L-Carnitine; Cortisol; Cervonic Acid, C22:6 N-3; Chondroitin Sulfate A (GalNac4S-Glca) Proteoglycan; Chondroitin Sulfate B / Dermatan Sulfate (Idoa2S-GalNac4S) Proteoglycan; Chondroitin Sulfate C (GalNac6S-Glca) Proteoglycan; Chondroitin Sulfate D (GlcNac6S-Glca2S) Proteoglycan; Hydrogen Cyanide; Diglyceride; (4Z,7Z,10Z,13Z,16Z)-Docosa-4,7,10,13,16-Pentaenoic Acid; Glycochenodeoxycholate; Dehydroascorbide; 3Beta-Hydroxyandrost-5-En-17-One 3-Sulfate; Dihomo-Gamma-Linolenate; 2,6 Dimethylheptanoyl Carnitine; Dopamine; Omega-3-Arachidonic Acid; (9E)-Octadecenoic Acid; 16-Glucuronide-Estriol; Estrone 3-Sulfate; Iii3Fuc-Nlc6Cer; Lea Glycolipid; (Gal)2 (GalNac)1 (Glc)1 (GlcNac)1 (LFuc)2 (Cer)1; Iv3-A-Neu5Ac,Iii4-A-Fuc-Lc4Cer; (Gal)4 (Glc)1 (GlcNac)3 (LFuc)3 (Cer)1; (Gal)3 (Glc)1 (GlcNac)2 (LFuc)3 (Cer)1; Leb Glycolipid; (Gal)3 (Glc)1 (GlcNac)1 (LFuc)2 (Cer)1; L-Fucose; Gal-GlcNac-Gal Globoside; (Gal)6 (Glc)1 (GlcNac)3 (LFuc)2 (Cer)1; Gal-Gal-Gal-Gal-Gal-Glc-Cer; Globoside; Gd1Beta; 5-L-Glutamyl-L-Alanine; (S)-Glycerate; Glycogen, Structure 2 (Glycogenin-1,6-{7[1,4-Glc], 4[1,4-Glc]}); Glycogen, Structure 4 (Glycogenin-1,6-{2[1,4-Glc], [1,4-Glc]}); Guanosine-5'-Monophosphate; Gp1C; Gq1B; Gq1Balpha; Guanosine; Glutathione Disulfide (Oxidized Glutathione); Reduced Glutathione; Guanosine-5'-Triphosphate; Hydrogen Peroxide; Bicarbonate; Hexadecenoate (N-C16:1); 4-Hydroxyestradiol; Cerotic Acid; Histamine; Margaric Acid; Iodide; Inosine-5'-Diphosphate; Inosine-5'-Monophosphate; Keratan Sulfate I; Keratan Sulfate I, Degradation Product 1; Keratan Sulfate Ii (Core 2-Linked); Keratan Sulfate Ii (Core 4-Linked); (R)-Lactate; L-Cystine; Leukotriene A4; Leukotriene D4; Lignocerate; Linoelaidic Acid (All Trans C18:2); Gamma-Linolenate; 1-Acyl-Sn-Glycero-3-Phosphocholine; 3-Mercaptolactate-Cysteine Disulfide; N-Acetyl-Beta-D-Glucosaminyl-1,2-Alpha-D-Mannosyl-1,3-(N-Acetyl-Beta-D-Glucosaminyl-1,2-Alpha-D-Mannosyl-1,6)-(N-Acetyl-Beta-D-Glucosaminyl-1,4)-Beta-D-Mannosyl-1,4-N-Acetyl-Beta-D-Glucosaminyl-R; Norepinephrine; Nervonic Acid; 9-O-Acetylated Gd3; 9-O-Acetylated Gt3; Octanoate (N-C8:0); Oxalate; Phosphatidylcholine; Phosphatidylethanolamine; Peptidyl-L-Lysine; Phosphatidylglycerol; Phytanate; Progesterone; Prostaglandin E1; Prostaglandin E2; Phosphatidylserine; Pentadecanoic Acid; Retinol; Retinoyl Glucuronide; R Total 2 Position; R Total 3 Position; Pa6; De-Fuc Form Of Pa6; (S)-3-Sulfonatolactate; Sphingosine 1-Phosphate; Serotonin; Starch, Structure 1 (1,6-{7[1,4-Glc], 4[1,4-Glc]}); Starch, Structure 2 (1,6-{2[1,4-Glc], [1,4-Glc]}); Stearidonic Acid C18:4, N-3; Triglyceride; D-Tagatose; Taurocholic acid; Thiocyanate; 6Z,9Z,12Z,15Z,18Z,21Z-Tetracosahexaenoic Acid; 9Z,12Z,15Z,18Z,21Z-Tetracosapentaenoic Acid; 6Z,9Z,12Z,15Z,18Z-Tetracosapentaenoic Acid; 9Z,12Z,15Z,18Z-Tetracosatetraenoic Acid; 5,6,7,8-Tetrahydrofolate; Thiamin Monophosphate; Thiamine-Triphosphate; L-Thyroxine.

Boundary reactions, extracellular, leaves the system: Timnodonic Acid C20:5, N-3; 3,3,5-Triiodo-L-Thyronine; Testosterone; Testosterone 3-Glucosiduronic Acid; Thiosulfate; Tetradecanoic Acid; Uridine-5'-Monophosphate; Urate; Uridine-5'-TrIphosphate; Vaccenic Acid; Calciol; Omega Hydroxy Hexadecanoate (N-C16:0); Cholesterol Ester; Cholesterol Ester; 4-Aminobutanal; N-Acetyl-D-Mannosamine; Cytidine-5'-Triphosphate; Dgmp; Deoxyguanosine-5'-Triphosphate; Deoxythymidine-5'-Phosphate; Deoxythymidine-5'-Triphosphate; 3-Keto-Beta-D-Galactose; Lactose-6P; Galactosylglycerol; 3-Ketolactose; Uroporphyrinogeni; Coproporphyrinogen I; Gm2-Pool; Gm1-Pool; Iinosine-5'-Triphosphate; Orotate; 5-Phospho-Alpha-D-Ribose 1-Diphosphate; Pyridoxal 5-Phosphate; Sulfite; Spermine; Cytidine-5'-DIphosphate; Apoa1; L-Citrulline; Apotransferin; Chenodeoxycholate; Glycolithocholate; Tauroursodeoxycholate; Glycoursodeoxycholate; Sulfochenodeoxycholate; Ursodeoxycholate; 9S,11,15S-Trihydroxy-Thromboxa-5Z,13E-Dien-1-Oic Acid; Prostaglandin-E3; Malonyl Coenzyme A; Arachidoyl Coenzyme A; Coenzyme A; 3-Oxodocosanoyl Coenzyme A; 2,3-Cyclic Uridine-5'-Monophosphate; 3-Uridine-5'-Monophosphate; Alloxan; (5Z,9E,14Z)-(8Xi,11R,12S)-11,12-Epoxy-8-Hydroxyicosa-5,9,14-Trienoate; 3-Hydroxy Butyryl Carnitine; 3-Hydroxydodecanoylcarnitine; 3-Hydroxydecanoylcarnitine; 3-Hydroxyhexadecenoylcarnitine; 3-Hydroxyhexadecanoylcarnitine; 3-Hydroxy-Isovaleryl Carnitine; 3-Hydroxyoctadecadienoylcarnitine; 3-Hydroxyoctadecanoyl Carnitine; 3-Hydroxy-Octadecenoyl Carnitine; 3-Hydroxy-Tetradecanoyl Carnitine; 3-Hydroxy Tetradecenoyl-7-Carnitine; 3-Hydroxy Trans7,10-Hexadecadienoyl Carnitine; 3-Hydroxy Trans5,8Tetradecadienoyl Carnitine; Decenoyl Carnitine; Decanoyl Carnitine; Sebacoyl Carnitine; Dodecanedioyl Carnitine; Hexadecanedioic Acid Mono-L-Carnitine Ester; Malonyl Carnitine; Butyryl Carnitine; Succinyl Carnitine; Tiglyl Carnitine; Glutaryl Carnitine; Hexanoyl Carnitine; Adipoyl Carnitine; Octenoyl Carnitine; Suberyl Carnitine; Dodecenoyl Carnitine; Lauroyl Carnitine; Decadienoyl Carnitine; 13-Docosenoate; Docosanoic Acid; Docosanedioicacid; Isovaleryl Carnitine; Tetradecadienoyl Carnitine; Tetradecenoyl Carnitine; Trans-4-Hydroxy-L-Proline; D-Alanyl-D-Alanine; Carnosine; Glycylsarcosine; Leucyl-Glycine; Leucylleucine; Flavin Mononucleotide; Ubiquinone-10; Ubiquinol-10; 5-Methylthioadenosine; 5-Oxoprolinate; Anthranilate; N-Carbamoyl-L-Aspartate; L-Iduronate; 5-Hydroxyindoleacetate; N-Carbamoyl-Beta-Alaninate; Creatinine; Ethanolamine Phosphate; D-Glyceraldehyde; Guanidinoacetic Acid; L-Kynurenine; Quinolinic Acid; 3-Hydroxyanthranilate; 3-Hydroxy-L-Kynurenine; Nicotinate D-Ribonucleotide; O-Acetylcarnitine; O-Propanoylcarnitine; 6Z,9Z-Octadecadienoylcarnitine; L-Oleoylcarnitine; O-Octadecanoyl-R-Carnitine; L-Palmitoylcarnitine; Palmitoleoyl-Carnitine; 8,9-Epoxyeicosatrienoic Acid; 12-Hydroperoxyeicosa-5,8,10,14-tetraenoate; 15S-Hydroperoxyeicosatetraenoate; 2-Oxoadipate; 3-(4-Hydroxyphenyl)Lactate; 3-Hydroxypropionate; 3-(3-Hydroxy-Phenyl)Propionate Hydroxy Derivative Glucuronide; 4-Acetamidobutanoate; 4-(Trimethylammonio)Butanoate; 5,6-Dihydrothymine; 5,6-Dihydrouracil; Cholesta-5,7-Dien-3Beta-Ol; Adipic Acid; O-Arachidonoyl Ethanolamine; Biliverdin; N-Acetylmethionine; Lipoxin A4; Lipoxin B4; 5,6-Epoxy-8,11,14-eicosatrienoic Acid; 11,12-Epoxyeicosatrienoic Acid; 14,15-Epoxy-5,8,11-Eicosatrienoic Acid; (9Z)-12,13-Epoxyoctadecenoic acid (12(13)-EpOME); 3-O-Methyldopa; 6-Trans-Leukotriene B4 (5S,12R-Dihydroxy-6E,8E,10E,14Z-Eicosatetraenoic Acid); 15-Hydroxy-(8Z,11Z,13E)-Eicosatrienoate; Androsterone Sulfate; 5,12,20-Trihete.

Boundary reactions, extracellular, leaves the system: Cortisone; C12:0-Ethanolamide, Didecanoyl Ethanolamide; Dihomo-Gamma-Linolenoyl Ethanolamide; Docosahexaenoyl Ethanolamide; Docosatetraenoyl Ethanolamide (22:4, Delta 7, 10, 13, 16); Dodecanedioic Acid; Elaidic carnitine; Methylmalonate; Heptadecanoyl Thanolamide (C17:0); Hexadecenoyl Ethanolamide, C16:1-Ethanolamide (Delta 9); Hexadecanediocacid; Homocarnosine; Hexanoyl Coenzyme A (N-C6:0Coenzyme A); W-Carboxy Leukotriene B4; Linoleoyl Ethanolamide; Linoleyl Carnitine; L-Pipecolic Acid; 1D-Myo-Inositol 1-Phosphate; N-Acetyl-L-Aspartate; Oleoyl Ethanolamide; 1-Arachidonoylglycerophosphoinositol; 1-Palmitoylglycerophosphoinositol; 2-Linoleoylglycerophosphocholine; 2-Oleoylglycerophosphocholine; 2-Palmitoylglycerophosphocholine; 2-Stearoylglycerophosphocholine; 1-Arachidonoyl-Glycero-3-Phosphocholine; 1-Docosahexaenoylglycerophosphocholine; 1-Eicosadienoylglycerophosphocholine (Delta 11,14); 1-Eicosatrienoylglycerophosphocholine (Delta 11, 14, 17); 1-Heptadecanoylglycerophosphocholine; 1-Linoleoylglycerophosphocholine (Delta 9,12); 1-Myristoylglycerophosphocholine; 1-Pentadecanoylglycerophosphocholine, Sn1-Lpc (15:0); 1-Octadeca-Trienoylglycerophosphocholine, Sn1-Lpc (18:3, Delta 9, 12, 15); 1-Octadeca-Trienoylglycerophosphocholine, Sn1-Lpc (18:3, Delta 6, 9, 12); 1-Nonadecanoylglycerophosphocholine, Sn1-Lpc (19:0); 1-Eicosenoylglycerophosphocholine (Delta 11) ,Sn1-Lpc (20:1); 1-Dihomo-Linolenoylglycerophosphocholine (20:3, Delta 8, 11, 14), Lysopc A C20:3; 1-Eicosatetraenoylglycerophosphocholine (Delta 8, 11, 14, 17), Sn1-Lpc (20:4); 1-Eicosapentenoylglycerophosphocholine (Delta 5, 8, 11, 14, 17), Sn1-Lpc (20:5); 1-Docosatetraenoylglycerophosphocholine (Delta 7, 10, 13, 16), Sn1-Lpc (22:4); 1-Docosapentenoylglycerophosphocholine (Delta 7, 10, 13, 16, 19), Sn1-Lpc (22:5)-W3; 1-Docosapentenoylglycerophosphocholine (Delta 4, 7, 10, 13, 16), Sn1-Lpc (22:5)-W6; 1-Docosahexenoylglycerophosphocholine (Delta 4, 7, 10, 13, 16, 19), Sn1-Lpc (22:6); 1-Lignocericylglycerophosphocholine (24:0), Lysopc A C24; Lysopc A C26:1 (Delta 5); Lysopc A C28:0; Lysopc A C28:1 (Delta 5); 1-Oleoylglycerophosphocholine (Delta 9); 1-Palmitoylglycerophosphocholine; 1-Palmitoleoylglycerophosphocholine (Delta 9); 1-Stearoylglycerophosphocholine; 1-Didecanoylglycerophosphoethanolamine (C12:0 Pe); 1-Myristoylglycerophosphoethanolamine (C14:0 Pe); 1-Pentadecanoylglycerophosphoethanolamine (C15:0 Pe); 1-Heptadecanoylglycerophosphoethanolamine (C17:0 Pe); 1-Eicosatrienoylglycerophosphoethanolamine (Delta 11, 14, 17), Lpe (20:3); 2-Linoleoylglycerophosphoethanolamine; Pentadecanoyl Thanolamide (C15:0); 1-Stearoylglycerophosphoethanolamine; Palmitoylethanolamide; Sebacicacid; Sm (D18:0/24:1), Sphingomyelin; Sm (D18:1/14:0), Sphingomyelin; Sm (D18:1/15:0), Sphingomyelin; Sm (D18:1/16:0), Sphingomyelin; Sm (D18:1/16:1), Sphingomyelin; Sm (D18:1/17:0), Sphingomyelin; Sm (D18:1/18:0), Sphingomyelin; Sm (D18:1/18:1), Sphingomyelin; Sm (D18:1/20:0), Sphingomyelin; Sm (D18:1/20:1), Sphingomyelin; Sm (D18:1/21:0), Sphingomyelin; Sm (D18:1/22:0), Sphingomyelin; Sm (D18:1/22:1), Sphingomyelin; Sm (D18:1/23:0), Sphingomyelin; Sm (D18:0/24:0), Sphingomyelin; Sm (D18:0/25:0), Sphingomyelin; Stearoyl Ethanolamide; Suberic Acid; C14:0-Ethanolamide, Tetradecanoyl Ethanolamide; Tridecanoyl Thanolamide (C13:0); Tetradecenoylcarnitine(5); 1-Vaccenoyl-Cholesterol, Cholesterol-Ester (18:1, Delta 11); 1-Linoleoyl-Cholesterol, Cholesterol-Ester (18:2, Delta 9, 12); 1-Gamma-Linolenoyl-Cholesterol, Cholesterol-Ester (18:3, Delta 6, 9, 12); Cholesteryl Arachidonate, Cholesterol-Ester (20:4, Delta 5,8,11,14); 1-Timnodnoyl-Cholesterol, Cholesterol-Ester (20:5, Delta 5,8,11,14,17); Cholesteryl Docosahexanoate, Cholesterol-Ester (22:6, Delta 4,7,10,13,16,19); Estriol; 3-(3-Hydroxy-Phenyl)Propionate; 5-Amino-4-Oxopentanoate; D-Arabitol; 11-Cis-Eicosenoate; Glycerol 2-Phosphate; L-Cysteic Acid; Oxaloacetate; Phenyllactate; O-Phospho-L-Serine; Phenylacetylglycine; Benzoate; Metanephrine; 16Alpha-Hydroxyestrone; Maltotetraose; L-Prolinylglycine; 5,6,7,8-Tetrahydrobiopterin; Alanyl-Arginyl-Cysteine; Alanyl-Arginyl-Glycine; Alanyl-Asparaginyl-Leucine; Alanyl-Glycyl-Lysine; Alanyl-Histidyl-Alanine; Alanyl-Lysine-Threonine; Arginyl-Alanyl-Alanine; Arginyl-Alanine-Phenylalanine; Arginyl-Alanyl-Threonine; Arginyl-Arginine; Arginyl-Arginyl-Lysine; Arginyl-Arginyl-Metheonine; Arginyl-Cystinyl-Glycine; Arginyl-Cystinyl-Serine; Arginyl-Glutamyl-Glutamate; Arginyl-Glutamyl-Proline; Arginyl-Glycyl-Glycine; Arginyl-Histidyl-Threonine; Arginyl-Leucyl-Phenylalanine; Arginyl-Lysyl-Aspartate; Arginyl-Phenylalanine-Arginine; Arginyl-Prolyl-Methionine; Arginyl-Prolyl-Threonine; Arginyl-Seryl-Serine; Argtyrval; Arginyl-Valyl-Cysteine; Arginyl-Valyl-Tryptophan; Asparaginyl-Asparaginyl-Arginine; Asparaginyl-Cysteinyl-Cysteine; Asparaginyl-Methionyl-Proline; Asparaginyl-Phenylalanyl-Aspartate; Asparaginyl-Phenylalanyl-Cysteine; Asparaginyl-Tyrosyl-Glycine; Asparaginyl-Tyrosyl-Phenylalanine; Asparaginyl-Tyrosyl-Threonine; Asparaginyl-Alanyl-Arginine; Aspartyl-Asparaginyl-Glutamate; Aspartyl-Glutamate; Aspartyl-Glutamyl-Proline; Aspartyl-Glutamyl-Tryptophan; Aspartyl-Histidyl-Cysteine; Aspartyl-Histidyl-Proline; Aspartyl-Lysyl-Glutamate.

Boundary reactions, extracellular, leaves the system: Aspartyl-Lysyl-Histidine; Aspartyl-Methionyl-Aspartate; Aspartyl-Prolyl-Lysine; Aspartyl-Valyl-Asparagine; Cystyl-Asparaginyl-Methionine; Cystyl-Aspartyl-Phenylalanine; Cystyl-Cysteine; Cystyl-Glutaminyl-Methionine; Cystyl-Glutamyl-Histidine; Cystyl-Glutamyl-Tryptophan; Cystyl-Leucyl-Threonine; Cystyl-Seryl-Methionine; Cystyl-Tyrosyl-Asparagine; Glutaminyl-Asparaginyl-Glutamine; Glutaminyl-Histidyl-Histidine; Glutaminyl-Histidyl-Lysine; Glutaminyl-Lysyl-Lysine; Glutaminyl-Lysyl-Tryptophan; Glutaminyl-Prolyl-Glutamate; Glutaminyl-Tryptophanyl-Glutamate; Glutaminyl-Tyrosyl-Leucine; Glutaminyl-Arginyl-Leucine; Glutaminyl-Asparaginyl-Leucine; Glutamyl-Glutamate; Glutamyl-Isoleucyl-Lysine; Glutamyl-Leucine; Glutamyl-Methionine; Glutamyl-Methioninyl-Histidine; Glutamyl-Threonine; Glutamyl-Threonyl-Lysine; Glutamyl-Tryptophanyl-Alanine; Glycyl-Histidyl-Asparagine; Glycyl-Histidyl-Lysine; Glycyl-Lysyl-Cysteine; Glycyl-Lysyl-Phenylalanine; Glycyl-Tyrosyl-Lysine; Glycyl-Valyl-Histidine; Histidyl-Arginyl-Cysteine; Histidyl-Arginyl-Serine; Histidyl-Aspartate; Histidyl-Cystyl-Cysteine; Histidyl-Glutaminyl-Alanine; Histidyl-Glutamate; Histidyl-Glutamyl-Glutamine; Histidyl-Lysyl-Lysine; Histidyl-Histidyl-Lysine; Histidyl-Lysyl-Alanine; Histidyl-Lysyl-Glutamate; Histidyl-Lysyl-Isoleucine; Histidyl-Lysyl-Threonine; Histidyl-Lysyl-Valine; Histidyl-Methionine; Histidyl-Methionyl-Glutamine; Histidyl-Phenylalanyl-Arginine; Histidyl-Prolyl-Lysine; Histidyl-Tryptophanyl-Histidine; Isoleucyl-Arginyl-Isoleucine; Isoleucyl-Asparaginyl-Histidine; Isolecyl-Aspartate; Isolecyl-Glutaminyl-Glutamate; Isolecyl-Glycyl-Arginine; Isolecyl-Prolyl-Lysine; Isolecyl-Seryl-Arginine; Isolecyl-Tryptophanyl-Tyrosine; Leucyl-Alanyl-Arginine; Leucyl-Asparaginyl-Aspartate; Leucyl-Aspartyl-Lysine; Leucyl-Leucyl-Tryptophan; Leucyl-Proline; Leucyl-Prolyl-Arginine; Leucyl-Seryl-Tryptophan; Leucyl-Tryptophan; Leucyl-Tryptophanyl-Arginine; Leucyl-Tyrosyl-Tyrosine; Leucyl-Valine; Lysyl-Arginyl-Leucine; Lysyl-Cysteinyl-Histidine; Lysyl-Glutaminyl-Phenylalanine; Lysyl-Glutamyl-Glutamate; Lysyl-Lysyl-Lysine; Lysyl-Phenylalanyl-Isoleucine; Lysyl-Tryptophanyl-Arginine; Lysyl-Tyrosyl-Isoleucine; Lysyl-Valyl-Phenylalanine; Lysyl-Valyl-Tryptophan; Methionyl-Arginyl-Leucine; Methionyl-Asparaginyl-Tyrosine; Methionyl-Glutaminyl-Tyrosine; Methionyl-Glycyl-Arginine; Methionyl-Histidyl-Lysine; Methionyl-Methionyl-Isoleucine; Methionyl-Phenylalanyl-Arginine; Methionyl-Tryptophanyl-Phenylalanine; Phenylalanyl-Asparaginyl-Methionine; Phenylalanyl-Aspartate; Phenylalanyl-Glutaminyl-Phenylalanine; Phenylalanyl-Leucine; Phenylalanyl-Leucyl-Aspartate; Phenylalanyl-Leucyl-Histidine; Phenylalanyl-Lysyl-Alanine; Phenylalanyl-Lysyl-Proline; Phenylalanyl-Phenylalanine; Phenylalanyl-Phenylalaninyl-Asparagine; Phenylalanyl-Phenylalaninyl-Threonine; Phenylalanyl-Prolyl-Arginine; Phenylalanyl-Seryl-Tryptophan; Phenylalanyl-Threonyl-Lysine; Phenylalanyl-Tryptophanyl-Leucine; Phenylalanyl-Tyrosine; Phenylalanyl-Tyrosinyl-Glutamine; Phenylalanyl-Tyrosinyl-Lysine; Prolyl-Arginyl-Aspartate; Prolyl-Arginyl-Cysteine; Prolyl-Asparaginyl-Cysteine; Prolyl-Cysteine; Prolyl-Glutaminyl-Proline; Prolyl-Glutamatsyl-Lysine; Prolyl-Histidine; Prolyl-Histidyl-Tyrosine; Prolyl-Leucyl-Arginine; Prolyl-Lysyl-Proline; Prolyl-Phenylalanine; Prolyl-Prolyl-Arginine; Prolyl-Prolyl-Proline; Prolyl-Tryptophanyl-Lysine; Prolyl-Tryptophanyl-Threonine; Prolyl-Valyl-Glutamine; Seryl-Arginyl-Alanine; Seryl-Arginyl-Tryptophan; Seryl-Cysteinyl-Arginine; Seryl-Glycyl-Glutamate; Seryl-Lysyl-Histidine; Seryl-Phenylalanyl-Lysine; Seryl-Tryptophanyl-Histidine; Threonyl-Arginyl-Tyrosine; Threonyl-Asparaginyl-Tyrosine; Threonyl-Glutaminyl-Glutamate; Threonyl-Glutaminyl-Tyrosine; Threonyl-Histidinyl-Histidine; Threonyl-Isoleucyl-Arginine; Threonyl-Methionyl-Arginine; Threonyl-Phenylalanyl-Arginine; Threonyl-Seryl-Arginine; Threonyl-Threonyl-Arginine; Threonyl-Tyrosyl-Methionine; Tryptophanyl-Alanyl-Proline; Tryptophanyl-Arginyl-Alanine; Tryptophanyl-Aspartyl-Aspartate; Tryptophanyl-Glutaminyl-Glutamine; Tryptophanyl-Glutamyl-Glycine.

Boundary reactions, extracellular, leaves the system: Tryptophanyl-Glutamyl-Leucine; Tryptophanyl-Glutamyl-Proline; Tryptophanyl-Glutamyl-Tyrosine; Tryptophanyl-Glycyl-Leucine; Tryptophanyl-Glycyl-Phenylalanine; Tryptophanyl-Glycyl-Valine; Tryptophanyl-Histidyl-Methionine; Tryptophanyl-Isoleucyl-Lysine; Tryptophanyl-Isoleucyl-Tryptophan; Tryptophanyl-Leucyl-Valine; Tryptophanyl-Lysine; Tryptophanyl-Methionyl-Arginine; Tryptophanyl-Methionyl-Valine; Tryptophanyl-Phenylalanine; Tryptophanyl-Prolyl-Glycine; Tryptophanyl-Prolyl-Leucine; Tryptophanyl-Prolyl-Valine; Tryptophanyl-Seryl-Tyrosine; Tryptophanyl-Threonyl-Glutamate; Tryptophanyl-Threonyl-Isoleucine; Tryptophanyl-Threonyl-Tyrosine; Tryptophanyl-Tyrosyl-Glutamine; Tryptophanyl-Tyrosyl-Tyrosine; Tryptophanyl-Valyl-Aspartate; Tyrosyl-Alanine; Tyrosyl-Alaninyl-Phenylalanine; Tyrosyl-Arginyl-Glutamate; Tyrosyl-Arginyl-Serine; Tyrosyl-Aspartyl-Arginine; Tyrosyl-Cysteinyl-Glycine; Tyrosyl-Cysteinyl-Threonine; Tyrosyl-Glutamate; Tyrosyl-Leucyl-Arginine; Tyrosyl-Phenylalanyl-Tyrosine; Tyrosyl-Threonine; Tyrosyl-Tryptophanyl-Phenylalanine; Tyrosyl-Tyrosine; Tyrosyl-Valyl-Methionine; Valyl-Arginyl-Glycine; Valyl-Histidyl-Asparagine; Valyl-Leucyl-Phenylalanine; Valyl-Lysyl-Tyrosine; Valyl-Phenylalanyl-Arginine; Valyl-Prolyl-Tryptophan; Valyl-Seryl-Arginine; Valyl-Tryptophanyl-Phenylalanine; Valyl-Tryptophanyl-Valine; Valyl-Valine; Tryptophanyl-Glycyl-Aspartate; Homovanillate; Sphingomyelin; De-Fuc Form Of Pa6 (Wo Peptide Linkage); Sialyl-Tn Antigen; Lipoamide; N-Acetyl-D-Galactosamine; N-Acetylneuraminate; Cis-Aconitate; Phosphatidate; Phosphorylase-Limit Dextrin (Glycogenin-1,6{4[1,4-Glc], 4[1,4-Glc]}); 3Alpha,7Alpha-Dihydroxy-5Beta-Cholestanate; 3Alpha,7Alpha,12Alpha-Trihydroxy-5Beta-Cholestanoate; 5Beta-Cholestane-3Alpha,7Alpha,26-Triol; 7Alpha-Hydroxycholest-4-En-3-One; 7-Ketolithocholate; 2-Oxobutanoate; Acetoacetate; 2-Oxoglutarate; Butyrate; L-Cysteinylglycine; Cytidine; 2-Deoxyadenosine; Deoxycytidine; Deoxyguanosine; Deoxyinosine; Deoxyuridine; Iron (Fe3+); D-Galactose; Glycylleucine; Glycyl-Phenylalanine; Glycylproline; Inosine; (S)-Lactate; Ornithine; Diphosphate; Succinate; Urea; Uridine; Formate; Nicotinate; Indole-3-Acetate; Ammonium; Acetate; Citrate; D-Fructose; Galactitol; D-Glucarate; D-Glucuronate; Glycerol; D-Mannose; D-Ribose; Aldehydo-D-Xylose; Propionate; L-Arabinose; D-Glucosamine; Lactose; Adenine; Ethanol; Protoheme; 4-Aminobutanoate; Taurine; Keto-Phenylpyruvate; Tyramine; 2-Hydroxyphenylacetate; 2-Methylbutyrylglycine; 3-Methylcrotonoylglycine; Isovalerylglycine; Vanil-Lactate; 2-Hydroxy-3-Methyl-Valerate; 2-Hydroxy-Isovalerate; 2-Methyl-3-Hydroxy-Valerate; 3-Hydroxy-Adipate; 3-Hydroxy-Sebacic Acid; 3-Hydoxy-Suberic Acid; 7Z,10Z-Hexadecadienoic Acid; (Z,Z,Z)-7,10,13-Hexadecatrienoic Acid; Trans-Delta-2-Heptadecanoic Acid; Trans,Cis,Cis-2,11,14-Eicosatrienoic Acid; 5,8,11,14,17-Eicosapentenoic Acid; 15R-Hydroxy-5Z,8Z,11Z,13E,17Z-Eicosapentaenoic Acid; Ecgoninium Methyl Ester; 3Alpha-Hydroxy-5Beta-Androstan-17-One; 3-Iodo-L-Tyrosine; 3,5-Diiodo-L-Tyrosine; 3,4-Dihydroxymandelate; 18R-Hydroxy-5Z,8Z,11Z,14Z,16E-Eicosapentaenoic Acid; (+-)-5-Hydroxy-6E,8Z,11Z,14Z,17Z-Eicosapentaenoic Acid; 5,15-Dihydroxyeicosatetraenoic Acid; 15-Deoxy-Prostaglandin J2; 11-Dehydrothromboxane B2; 4-Hydroxy-2-Nonenal; Tryptamine; N-Methylsalsolinol; Coproporphyrin I; Coproporphyrin Iii; N(Tele)-Methylhistaminium; Methylammonium; Trans-Hexadec-2-Enoyl Carnitine; Imidazol-4-Ylacetate; 5,10-Methylenetetrahydrofolate; Quinonoid Dihydrobiopterin.

Boundary reactions, extracellular, leaves the system: Sphinganine; Selenomethionine; N(1)-Acetylspermidine; Cocaine; Very Low Density Lipoprotein; ApoB100; ApoC1; ApoC2; ApoC3; ApoE; Dopamine-4-O-Glucuronide; Dopamine-3-O-Glucuronide; 5-S-Glutathionyl-Dopamine; Gd3; D-Glucosyl-N-Acylsphingosine; Alpha-N-Acetylneuraminosyl-(2->3)-Beta-D-Galactosyl-(1->4)-Beta-D-Glucosylceramide; 3,4-Dihydroxyphenylethanol; 4-(N-Nitrosomethylamino)-1-(3-Pyridyl)-1-Butanone; Chylomicron; VLDL (Very Low-Density Lipoprotein); VLDL-Remnant (Very Low-Density Lipoprotein); LDL-Remnant (Low-Density Lipoprotein); 12-Dehydrocholic acid; 12-Oxodeoxycholic acid; 12oxo-3alpha,7alpha-Dihydroxy-5beta-cholan-24-oic acid; 3-Dehydrochenodeoxychollyc acid; 7oxo-3alpha-hydroxy-5beta-cholan-24-oic acid; 3-Dehydrocholic acid; 3oxo-7alpha,12alpha-Dihydroxy-5beta-cholan-24-oic acid; 3-dehydro-Deoxycholate; 3-dehydro-Lithocholate; 7-Dehydrocholic acid; 7-Oxodeoxycholic acid; 7oxo-3alpha,12alpha-Dihydroxy-5beta-cholan-24-oic acid; Coprostanol; Hyocholic acid; gamma-Muricholate; Isochenodeoxycholic acid; 3beta,7alpha-Dihydroxy-5beta-cholanic acid; Taurohyocholic acid; N-(3alpha,6alpha,7alpha-Trihydroxy-5beta-cholan-24-oyl)taurine; Ursocholic acid; 3alpha,7beta,12alpha-Trihydroxy-5beta-cholan-24-oic acid; 3alpha,7beta,12alpha-Trihydroxy-5beta-cholanic acid; 7beta-Hydroxyisocholic acid; 7-Epicholic acid; 3'-S-hydroxy-pravastatin; 3'-S-hydroxy-pravastatin-tetranor; allopurinol; deoxy-fluvastatin-dinor; desacyl dehydro-pravastatin; fluvastatin; ibuprofen-R; oxypurinol; des-isoproylpropionic-acid-fluvastatin; pravastatin; taurine conjugate of S-ibuprofen; Caproic Acid; Tags-Chylomicron-Pool; 1,2-Diacylglycerol-Chylomicron-Pool; Fatty-Acid-Chylomicron-Pool; Monoacylglycerol-Chylomicron-Pool; 1-Acylglycerol-VLDL-Pool; 10Z-Heptadecenoic Acid; 11Z,14Z-Eicosadienoic Acid; 11Z,14Z,17Z-Eicosatrienoic Acid; 13Z-Eicosenoic Acid; 13Z-Octadecenoic Acid; 13Z,16Z-Docosadienoic Acid; 7Z-Octadecenoic Acid; 7Z-Tetradecenoic Acid; 10Z,13Z,16Z,19Z-Docosatetraenoic Acid; 10Z,13Z,16Z-Docosatriynoic Acid; 12Z,15Z,18Z,21Z-Tetracosatetraenoic Acid; 13Z,16Z,19Z-Docosatrienoic Acid; 7Z-Hexadecenoic Acid; 8Z,11Z-Eicosadienoic Acid; 9Z-Eicosenoic Acid; 9Z-Heptadecenoic Acid; 11Z-Docosenoic Acid; Heneicosanoic Acid; 5Z,8Z,11Z-Eicosatrienoic Acid; Nonadecanoic Acid; 5Z-Tetradecenoic Acid; Tricosanoic Acid; Tridecanoic Acid; 17Z-Hexacosenoic Acid; Nonanoic Acid; Heptylic Acid; Undecylic Acid; Valeric Acid; Bile-Pc-Pool; (Gal)1 (GalNAc)1 (GlcNAc)1 (Ser/Thr)1; (GlcNAc)7 (Man)3 (Asn)1; Deoxyinosine-5'-Triphosphate; Adenosine-5'-Diphosphate-D-Mannose; D-Glucose 1,6-Bisphosphate; V3(Neuac)2-Gb5Cer ((Gal)3 (GalNAc)1 (Glc)1 (Neu5Ac)2 (Cer)1); 2-Keto-3-Deoxy-D-Glycero-D-Galactononic Acid; Dolichol, Human Liver Homolog.

Boundary reactions, extracellular, both ways: Adrenaline; Arachidonate; Choline; Cholesterol; Hexadecanoate (N-C16:0); Myo-Inositol; Lipoate; Linoleate; Alpha-Linolenate; Nicotinamide; Octadecanoate (N-C18:0); Octadecenoate (N-C18:1); R Total; Adenosine; L-Asparagine; L-Aspartate; Carbon Dioxide; Iron (Fe2+); L-Glutamate; Proton; Water; L-Isoleucine; Potassium; L-Leucine; L-Lysine; L-Methionine; Sodium; Oxygen; Orthophosphate; L-Proline; Riboflavin; L-Serine; Sulfate; Thymidine; L-Valine; (R)-Pantothenate; Glycine; L-Cysteine; L-Alanine; L-Histidine; L-Threonine; L-Glutamine; L-Phenylalanine; L-Tyrosine; L-Arginine; Ethanolamine; Folate; Putrescine; Thiamin; L-Tryptophan; Pyridoxine; Pyruvate; Biotin; D-Glucose.

Boundary reactions, endoplasmic_reticulum, both ways: Glycophosphatidylinositol (Gpi)-Anchored Protein Precursor.

Boundary reactions, cytoplasm, both ways: 5(S)-Hydroperoxyeicosatetraenoic Acid; 25-Hydroxyvitamin D2; Glycolithocholate; Ursodeoxycholate; Tauroursodeoxycholate; Glycoursodeoxycholate; Sulfochenodeoxycholate; (+)-Alpha-Tocopherol; Biotin; 13-Docosenoyl Coenzyme A; Iron (Fe3+); Octadecenoyl Coenzyme A (N-C18:1 Coenzyme A); Pyridoxamine; Fatty Acid Retinol; Taurocholic acid; Thiamine-Triphosphate; 7Alpha-Hydroxycholest-4-En-3-One; 7Alpha,12Alpha-Dihydroxycholest-4-En-3-One.

Boundary reactions, cytoplasm, leaves the system: Potassium; (1R,2R,3R,4R,5R,6S)-2,3,5,6-Tetrahydroxy-4-(Phosphonatooxy)Cyclohexyl Phosphate; Phytosphingosine-1-Phosphate; 12-Dehydrocholic acid; 12-Oxodeoxycholic acid; 12oxo-3alpha,7alpha-Dihydroxy-5beta-cholan-24-oic acid; 3-Dehydrochenodeoxychollyc acid; 7oxo-3alpha-hydroxy-5beta-cholan-24-oic acid; 3-Dehydrocholic acid; 3oxo-7alpha,12alpha-Dihydroxy-5beta-cholan-24-oic acid; 3-dehydro-Deoxycholate; 3-dehydro-Lithocholate; 7-Dehydrocholic acid; 7-Oxodeoxycholic acid; 7oxo-3alpha,12alpha-Dihydroxy-5beta-cholan-24-oic acid; Coprostanol; Hyocholic acid; gamma-Muricholate; Isochenodeoxycholic acid; 3beta,7alpha-Dihydroxy-5beta-cholanic acid; Taurohyocholic acid; N-(3alpha,6alpha,7alpha-Trihydroxy-5beta-cholan-24-oyl)taurine; Ursocholic acid; 3alpha,7beta,12alpha-Trihydroxy-5beta-cholan-24-oic acid; 3alpha,7beta,12alpha-Trihydroxy-5beta-cholanic acid; 7beta-Hydroxyisocholic acid; 7-Epicholic acid; DNA 5-Methylcytosine.

Boundary reactions, nucleus, leaves the system: Ganglioside Gm1; 1-Phosphatidyl-1D-Myo-Inositol 3,5-Bisphosphate; 15S-Hydroperoxyeicosatetraenoate.

Boundary reactions, peroxisome, leaves the system: 15S-Hydroperoxyeicosatetraenoate.

Boundary reactions, lysosome, both ways: 4-Aminobutanoate.